AGORA2 Enterococcus casseliflavus EC20: O-glycan degradation
Organism: Enterococcus casseliflavus EC20
5 reactions and 18 genes.

1. GD1b synthase (GD1BS)
   CMP-N-acetyl-beta-neuraminate(2-) + ganglioside GM1 ⇌ CMP + GD1b + H+  (cytosol)
   Genes: ECBG_RS0101955

2. GD2 synthase (GD2S)
   N-Acetyl-D-galactosaminyl-1,4-beta-N-acetylneuraminyl-2,3-alpha-D- galactosyl-1,4-beta-D-glucosylceramide + CMP-N-acetyl-beta-neuraminate(2-) ⇌ CMP + GD2 + H+  (cytosol)
   Genes: ECBG_RS0101955

3. GQ1 synthase (GQ1S)
   CMP-N-acetyl-beta-neuraminate(2-) + GT1a ⇌ CMP + GQ1 + H+  (cytosol)
   Genes: ECBG_RS0101955

4. GT1b synthase (GT1BS)
   CMP-N-acetyl-beta-neuraminate(2-) + N-acetylneuraminosyl-D-galactosyl-N-acetyl-D-galactosaminyl-(N-acetylneuraminosyl)-D-galactosyl-D-glucosylceramide dianion ⇌ CMP + GT1b + H+  (cytosol)
   Genes: ECBG_RS0101955

5. Sialidase, Cytosol (Neu2) (NEU23)
   GT1b + H2O → N-acetylneuraminate + GD1b  (cytosol)
   Genes: ECBG_RS0109365 or ECBG_RS0114500 or ECBG_RS0110895 or ECBG_RS0113455 or ECBG_RS0101570 or ECBG_RS0108570 or WP_015509309.1 or ECBG_RS0114330 or ECBG_RS0112545 or ECBG_RS0112525 or ECBG_RS0107030 or WP_015510114.1 or WP_026008113.1 or ECBG_RS0100570 or ECBG_RS0109370 or WP_015508836.1 or ECBG_RS0109345

Genes: ECBG_RS0101955, ECBG_RS0109365, ECBG_RS0114500, ECBG_RS0110895, ECBG_RS0113455, ECBG_RS0101570, ECBG_RS0108570, WP_015509309.1, ECBG_RS0114330, ECBG_RS0112545, ECBG_RS0112525, ECBG_RS0107030, WP_015510114.1, WP_026008113.1, ECBG_RS0100570, ECBG_RS0109370, WP_015508836.1, ECBG_RS0109345